One subsystem of bin6.mdl (vicru93/Community-scale-metabolic-modelling-in-AD), a genome-scale metabolic model of an organism or community that the file does not name: 11 reactions and 6 genes.
The model file names no subsystems; reactions are grouped by the subsystem or pathway that their identifiers have in BiGG, VMH, KEGG or MetaCyc, so a group may be only a fragment of its pathway.

1. L-Tyrosine:2-oxoglutarate aminotransferase, EC 2.6.1.57, 2.6.1.9, 2.6.1.1, 2.6.1.5
   2-Oxoglutarate + L-Tyrosine <=> L-Glutamate + p-hydroxyphenylpyruvate  (cytosol)
   Genes: (bin6.fa_assembly.RAST.CDS.2147 and bin6.fa_assembly.RAST.CDS.2147_mRNA and bin6.fa_assembly.RAST.CDS.2217) or bin6.fa_assembly.RAST.CDS.294 or (bin6.fa_assembly.RAST.CDS.2247 and bin6.fa_assembly.RAST.CDS.294 and bin6.fa_assembly.RAST.CDS.2247_mRNA)

2. chorismate pyruvate-lyase (4-hydroxybenzoate-forming), EC 4.1.3.40
   Chorismate => 4-Hydroxybenzoate + Pyruvate  (cytosol)

3. all-trans-octaprenyl-diphosphate:4-hydroxybenzoate 3-octaprenyltransferase, EC 2.5.1.-, 2.5.1.39
   4-Hydroxybenzoate + Farnesylfarnesylgeraniol => 3-Octaprenyl-4-hydroxybenzoate + PPi + H+  (cytosol)

4. 3-octaprenyl-4-hydroxybenzoate carboxy-lyase, EC 4.1.1.-
   H+ + 3-Octaprenyl-4-hydroxybenzoate => CO2 + 2-Octaprenylphenol  (cytosol)

5. Chorismate hydroxymutase, EC 5.4.4.2, 5.4.99.6
   Chorismate => Isochorismate  (cytosol)

6. 2-succinyl-5-enolpyruvyl-6-hydroxy-3-cyclohexene-1-carboxylate synthase, EC 2.2.1.9
   2-Oxoglutarate + H+ + Isochorismate => CO2 + 2-Succinyl-5-enolpyruvyl-6-hydroxy-3-cyclohexene-1-carboxylate  (cytosol)

7. 2-succinyl-6-hydroxy-2,4-cyclohexadiene-1-carboxylate synthase, EC 4.2.99.20
   2-Succinyl-5-enolpyruvyl-6-hydroxy-3-cyclohexene-1-carboxylate => SHCHC + Pyruvate  (cytosol)

8. (1R,6R)-6-hydroxy-2-succinylcyclohexa-2,4-diene-1-carboxylate hydrolyase (2-succinylbenzoate-forming), EC 4.2.1.113
   SHCHC => H2O + Succinylbenzoate  (cytosol)

9. O-Succinylbenzoate:CoA ligase (AMP-forming), EC 6.2.1.26
   Succinylbenzoate + ATP + CoA => PPi + AMP + H+ + Succinylbenzoyl-CoA  (cytosol)

10. O-Succinylbenzoyl-CoA 1,4-dihydroxy-2-naphthoate-lyase, EC 4.1.3.36
   Succinylbenzoyl-CoA => CoA + 1-4-Dihydroxy-2-naphthoate  (cytosol)

11. S-adenosyl-L-methionine:3-(all-trans-octaprenyl)benzene-1,2-diol 2-O-methyltransferase, EC 2.1.1.222
   S-Adenosyl-L-methionine + 2-Octaprenyl-6-hydroxyphenol => S-Adenosyl-homocysteine + H+ + 2-Octaprenyl-6-methoxyphenol  (cytosol)

Genes: bin6.fa_assembly.RAST.CDS.2147, bin6.fa_assembly.RAST.CDS.2147_mRNA, bin6.fa_assembly.RAST.CDS.2217, bin6.fa_assembly.RAST.CDS.294, bin6.fa_assembly.RAST.CDS.2247, bin6.fa_assembly.RAST.CDS.2247_mRNA

Subsystem: Ubiquinone and other terpenoid-quinone biosynthesis